Bifidobacterium shunt in an organism or community that the file does not name
Subsystem of akk_GCF_000020225.1 (Zhangjyfree/fast-mic-manuscript), a genome-scale metabolic model of an organism or community that the file does not name. It holds 30 reactions and 9 genes.

reaction | equation | compartment | EC | gene rule | PMID
2-phospho-D-glycerate hydro-lyase (phosphoenolpyruvate-forming) | 2-Phospho-D-glycerate ⇌ H2O + Phosphoenolpyruvate | cytosol | 4.2.1.11 | NC_010655_1_1186 or NC_010655_1_847 | -
ATP:pyruvate 2-O-phosphotransferase | H+ + ADP + Phosphoenolpyruvate → Pyruvate + ATP | cytosol | 2.7.1.40 | NC_010655_1_434 | -
GTP:pyruvate 2-O-phosphotransferase | H+ + Phosphoenolpyruvate + GDP → Pyruvate + GTP | cytosol | 2.7.1.40 | NC_010655_1_434 | -
CTP:pyruvate 2-O-phosphotransferase | H+ + Phosphoenolpyruvate + CDP → Pyruvate + CTP | cytosol | 2.7.1.40 | NC_010655_1_434 | -
UTP:pyruvate 2-O-phosphotransferase | H+ + UDP + Phosphoenolpyruvate → Pyruvate + UTP | cytosol | 2.7.1.40 | NC_010655_1_434 | -
ITP:pyruvate 2-O-phosphotransferase | H+ + Phosphoenolpyruvate + IDP → Pyruvate + ITP | cytosol | 2.7.1.40 | NC_010655_1_434 | -
dATP:pyruvate 2-O-phosphotransferase | H+ + Phosphoenolpyruvate + dADP → Pyruvate + dATP | cytosol | 2.7.1.40 | NC_010655_1_434 | -
dGTP:pyruvate 2-O-phosphotransferase | H+ + Phosphoenolpyruvate + dGDP → Pyruvate + dGTP | cytosol | 2.7.1.40 | NC_010655_1_434 | -
NTP:pyruvate O2-phosphotransferase | H+ + Phosphoenolpyruvate + NDP → Pyruvate + NTP | cytosol | 2.7.1.40 | NC_010655_1_434 | -
D-glucose-6-phosphate aldose-ketose-isomerase | D-glucose-6-phosphate ⇌ D-fructose-6-phosphate | cytosol | 5.3.1.9 | NC_010655_1_1985 | -
D-Fructose 6-phosphate:D-glyceraldehyde-3-phosphate glycolaldehyde transferase | D-fructose-6-phosphate + Glyceraldehyde3-phosphate ⇌ D-Xylulose5-phosphate + D-Erythrose4-phosphate | cytosol | 2.2.1.1 | NC_010655_1_533 | -
D-Ribulose-5-phosphate 3-epimerase | D-Ribulose5-phosphate ⇌ D-Xylulose5-phosphate | cytosol | 5.1.3.1 | - | -
Sedoheptulose-7-phosphate:D-glyceraldehyde-3-phosphate glycolaldehyde transferase | Glyceraldehyde3-phosphate + Sedoheptulose7-phosphate ⇌ ribose-5-phosphate + D-Xylulose5-phosphate | cytosol | 2.2.1.1 | NC_010655_1_533 | -
D-ribose-5-phosphate aldose-ketose-isomerase | ribose-5-phosphate ⇌ D-Ribulose5-phosphate | cytosol | 5.3.1.6 | - | -
D-ribose-5-phosphate aldose-ketose-isomerase | alpha-D-Ribose 5-phosphate ⇌ D-Ribulose5-phosphate | cytosol | 5.3.1.6 | - | -
sedoheptulose-7-phosphate:D-glyceraldehyde-3-phosphate glycolaldehydetransferase | ribose-5-phosphate + Aminofructose 6-phosphate ⇌ Sedoheptulose7-phosphate + Iminoerythrose 4-phosphate | cytosol | 2.2.1.1 | NC_010655_1_533 | -
D-Sedoheptulose-7-phosphate:thiamin diphosphate glycolaldehydetransferase | TPP + Sedoheptulose7-phosphate ⇌ ribose-5-phosphate + 2-(1,2-Dihydroxyethyl)-TPP | cytosol | 2.2.1.1 | NC_010655_1_533 | -
D-xylulose-5-phosphate:thiamin diphosphate glycolaldehydetransferase | TPP + D-Xylulose5-phosphate ⇌ Glyceraldehyde3-phosphate + 2-(1,2-Dihydroxyethyl)-TPP | cytosol | 2.2.1.1 | NC_010655_1_533 | -
D-Glyceraldehyde-3-phosphate:NAD+ oxidoreductase(phosphorylating) | Phosphate + NAD + Glyceraldehyde3-phosphate ⇌ H+ + NADH + 1,3-Bisphospho-D-glycerate | cytosol | 1.2.1.12 | NC_010655_1_1417 | -
ATP:3-phospho-D-glycerate 1-phosphotransferase | ATP + 3-Phosphoglycerate ⇌ ADP + 1,3-Bisphospho-D-glycerate | cytosol | 2.7.2.3 | NC_010655_1_1418 | -
Sedoheptulose-7-phosphate:D-glyceraldehyde-3-phosphate glycolaldehyde transferase | Glyceraldehyde3-phosphate + Sedoheptulose7-phosphate ⇌ D-Xylulose5-phosphate + alpha-D-Ribose 5-phosphate | cytosol | 2.2.1.1 | NC_010655_1_533 | -
beta-D-Fructose 6-phosphate:D-glyceraldehyde-3-phosphate glycolaldehyde transferase | Glyceraldehyde3-phosphate + 6-O-phosphonato-beta-D-fructofuranose ⇌ D-Xylulose5-phosphate + D-Erythrose4-phosphate | cytosol | 2.2.1.1 | NC_010655_1_533 | -
sedoheptulose-7-phosphate:D-glyceraldehyde-3-phosphate glycolaldehydetransferase | Aminofructose 6-phosphate + alpha-D-Ribose 5-phosphate ⇌ Sedoheptulose7-phosphate + Iminoerythrose 4-phosphate | cytosol | 2.2.1.1 | NC_010655_1_533 | -
D-Sedoheptulose-7-phosphate:thiamin diphosphate glycolaldehydetransferase | TPP + Sedoheptulose7-phosphate ⇌ 2-(1,2-Dihydroxyethyl)-TPP + alpha-D-Ribose 5-phosphate | cytosol | 2.2.1.1 | NC_010655_1_533 | -
beta-D-Glucose 6-phosphate ketol-isomerase | beta-D-Glucose 6-phosphate ⇌ D-fructose-6-phosphate | cytosol | 5.3.1.9 | NC_010655_1_1985 | -
2-Phospho-D-glycerate 2,3-phosphomutase | 2-Phospho-D-glycerate ⇌ 3-Phosphoglycerate | cytosol | 5.4.2.12 | NC_010655_1_311 or NC_010655_1_776 | -
alpha-D-Glucose 6-phosphate ketol-isomerase | D-glucose-6-phosphate ⇌ beta-D-Glucose 6-phosphate | cytosol | 5.3.1.9 | NC_010655_1_1985 | -
3-Phospho-D-erythronate hydro-lyase | 3-Phospho-D-erythronate ⇌ H2O + Phosphoenol-4-deoxy-3-tetrulosonate | cytosol | 4.2.1.11 | NC_010655_1_1186 or NC_010655_1_847 | -
alpha-D-Glucose 6-phosphate ketol-isomerase | 6-O-phosphonato-alpha-D-glucopyranose ⇌ 6-O-phosphonato-beta-D-fructofuranose | cytosol | 5.3.1.9 | NC_010655_1_1985 | -
Ribulose Phosphate 3 Epimerase | L-ribulose-5-phosphate ⇌ L-Xylulose 5-phosphate | cytosol | 5.1.3.1 | - | -